Sphingomonas sp. Leaf257 (dtriadis/ModelSEEDpy): Starch and sucrose metabolism
Organism: Sphingomonas sp. Leaf257
11 reactions and 15 genes.
The model file names no subsystems; reactions are grouped by the subsystem or pathway that their identifiers have in BiGG, VMH, KEGG or MetaCyc, so a group may be only a fragment of its pathway.

1. ATP:alpha-D-glucose-1-phosphate adenylyltransferase, EC 2.7.7.27
   ATP + Glucose-1-phosphate => PPi + ADPglucose  (cytosol)
   Genes: ASF14_RS14555

2. Trehalose-6-phosphate phosphohydrolase, EC 3.1.3.12
   H2O + Trehalose 6-phosphate => Phosphate + TRHL  (cytosol)
   Genes: ASF14_RS07215

3. alpha,alpha-Trehalose glucohydrolase, EC 3.2.1.28
   H2O + TRHL <=> 2 D-Glucose  (cytosol)
   Genes: ASF14_RS07180

4. Amylomaltase (maltotetraose), EC 2.4.1.25, 2.4.1.8, 3.2.1.20
   Maltose + Maltotetraose <=> D-Glucose + Maltopentaose  (cytosol)
   Genes: ASF14_RS11620

5. Maltose:phosphate 1-beta-D-glucosyltransferase, EC 2.4.1.8
   Phosphate + Maltose <=> D-Glucose + beta-D-Glucose 1-phosphate  (cytosol)
   Genes: ASF14_RS14565

6. Amylomaltase (maltopentaose), EC 2.4.1.25, 2.4.1.8, 3.2.1.20
   Maltose + Maltopentaose <=> D-Glucose + Maltohexaose  (cytosol)
   Genes: ASF14_RS11620

7. Amylomaltase (maltotriose), EC 2.4.1.25, 2.4.1.8, 3.2.1.20
   Maltose + Amylotriose <=> D-Glucose + Maltotetraose  (cytosol)
   Genes: ASF14_RS11620

8. Maltodextrin glucosidase (maltotriose), EC 2.4.1.8, 3.2.1.20
   H2O + Amylotriose <=> D-Glucose + Maltose  (cytosol)
   Genes: ASF14_RS11905 or ASF14_RS17790 or ASF14_RS17795

9. maltose glucohydrolase, EC 3.2.1.20
   H2O + Maltose => 2 D-Glucose  (cytosol)
   Genes: ASF14_RS06215 or ASF14_RS17800 or ASF14_RS11905 or ASF14_RS17790 or ASF14_RS17795

10. UDPglucose:D-fructose-6-phosphate 2-alpha-D-glucosyltransferase, EC 2.4.1.14
   UDP-glucose + D-fructose-6-phosphate <=> UDP + 6-Phosphosucrose  (cytosol)
   Genes: ASF14_RS17920

11. cellobiose glucohydrolase, EC 3.2.1.21, 3.2.1.74
   H2O + CELB => 2 D-Glucose  (cytosol)
   Genes: ASF14_RS12105 or ASF14_RS17895 or ASF14_RS19145 or ASF14_RS19380